One subsystem of Generated by homology with MetaCyc database (JunGeng/Microbiota-D3), a genome-scale metabolic model of Eshraghiella crossota DSM 2876: 6 reactions and 6 genes.

1. 2-oxoglutarate reductase;2-oxoglutarate reductase ((R)-2-hydroxyglutarate-forming), EC 1.1.1.399
   NAD+ + (R)-2-hydroxyglutarate <=> 2-oxoglutarate + NADH + H+  (system)
   Genes: NQ527_RS05565
   Rhea 49615; KEGG R11337

2. acetyl-CoA C-acetyltransferase;acetoacetyl-CoA thiolase;acetyl-CoA acetyltransferase;acetoacetyl-CoA beta-ketothiolase, EC 2.3.1.9
   2 acetyl-CoA <=> acetoacetyl-CoA + CoA  (system)
   Genes: NQ527_RS07725
   Rhea 21039; KEGG R00238

3. (S)-3-hydroxybutyryl-CoA dehydrogenase;hydroxybutyryl-coA dehydrogenase;(S)-3-hydroxybutanoyl-CoA dehydrogeanse, EC 1.1.1.35
   NAD+ + (S)-3-hydroxybutanoyl-CoA <=> acetoacetyl-CoA + NADH + H+  (system)
   Genes: NQ527_RS07715
   Rhea 30802; KEGG R01975

4. butyryl-CoA dehydrogenase;butanoyl-CoA dehydrogenase, EC 1.3.8.1
   butanoyl-CoA + ETF-Oxidized + H+ <=> crotonyl-CoA + ETF-Reduced  (system)
   Genes: NQ527_RS07710
   Evidence: PMID 13130521, 13319294, 13130522, 7601336
   Rhea 24006; KEGG R01178

5. crotonyl-CoA hydratase;(S)-3-hydroxybutanoyl-CoA hydratase;crotonase;(S)-3-hydroxybutanoyl-CoA hydro-lyase (crotonoyl-CoA-forming);3-hydroxybutyryl-CoA dehydratase, EC 4.2.1.150
   (S)-3-hydroxybutanoyl-CoA <=> crotonyl-CoA + H2O  (system)
   Genes: NQ527_RS07720
   Rhea 26561; KEGG R03026

6. glutaconyl-CoA decarboxylase
   (E)-glutaconyl-CoA + H+ => CO2 + crotonyl-CoA  (system)
   Genes: WP_148357051.1

Subsystem: L-glutamate degradation V (via hydroxyglutarate)